Vitamin B6 metabolism in an organism or community that the file does not name
Subsystem of Model_iCZ946 (Fabian11lrg/CobraPy-Model-Photosynthesis), a genome-scale metabolic model of an organism or community that the file does not name. It holds 13 reactions and 7 genes.

reaction | equation | compartment | EC | gene rule | PMID
Pyridoxal 5-phosphate synthase | D-glyceraldehyde 3-phosphate + L-Glutamine + D-Ribulose 5-phosphate -> L-Glutamate + H+ + 3 H2O + Phosphate + Pyridoxal phosphate | cytoplasm | 4.-.-.- | maker_Scaffold_1839-snap-gene-0.18 | -
Pyridoxal-5'-phosphate phosphohydrolase | H2O + Pyridoxal phosphate -> Phosphate + Pyridoxal | cytoplasm | 3.1.3.74 | genemark_Scaffold_803-abinit-gene-0.16 | -
Pyridoxal:oxygen 4-oxidoreductase | H2O + O2 + Pyridoxal -> 4-Pyridoxate + H+ + Hydrogen peroxide | cytoplasm | 1.2.3.1 | - | -
ATP:pyridoxal 5'-phosphotransferase | ATP + Pyridoxal -> ADP + H+ + Pyridoxal phosphate | cytoplasm | 2.7.1.35 | maker_Scaffold_34-snap-gene-0.158 | -
Pyridoxine:NADP+ 4-oxidoreductase | H+ + NADPH + Pyridoxal <-> NADP+ + Pyridoxine | cytoplasm | 1.1.1.65 | augustus_masked_Scaffold_141-abinit-gene-0.10 or maker_Scaffold_311-augustus-gene-0.71 | -
ATP:pyridoxine 5'-phosphotransferase | ATP + Pyridoxine -> ADP + H+ + Pyridoxine phosphate | cytoplasm | 2.7.1.35 | maker_Scaffold_34-snap-gene-0.158 | -
Pyridoxine 5-phosphate:oxygen oxidoreductase | O2 + Pyridoxine phosphate -> Hydrogen peroxide + Pyridoxal phosphate | cytoplasm | 1.4.3.5 | maker_Scaffold_591-augustus-gene-0.61 or maker_Scaffold_593-augustus-gene-0.84 | -
Pyridoxine-5'-phosphate phosphohydrolase | H2O + Pyridoxine phosphate -> Phosphate + Pyridoxine | cytoplasm | 3.1.3.74 | genemark_Scaffold_803-abinit-gene-0.16 | -
Pyridoxine:oxygen oxidoreductase (deaminating) | O2 + Pyridoxine -> Hydrogen peroxide + Pyridoxal | cytoplasm | 1.4.3.5 | maker_Scaffold_591-augustus-gene-0.61 or maker_Scaffold_593-augustus-gene-0.84 | -
Pyridoxamine-5'-phosphate:oxygen oxidoreductase (deaminating) | H2O + O2 + Pyridoxamine phosphate -> Hydrogen peroxide + Ammonium + Pyridoxal phosphate | cytoplasm | 1.4.3.5 | maker_Scaffold_591-augustus-gene-0.61 or maker_Scaffold_593-augustus-gene-0.84 | -
Pyridoxamine-5'-phosphate phosphohydrolase | H2O + Pyridoxamine phosphate -> Phosphate + Pyridoxamine | cytoplasm | 3.1.3.74 | genemark_Scaffold_803-abinit-gene-0.16 | -
ATP:pyridoxal 5'-phosphotransferase | ATP + Pyridoxamine -> ADP + H+ + Pyridoxamine phosphate | cytoplasm | 2.7.1.35 | maker_Scaffold_34-snap-gene-0.158 | -
Pyridoxamine:oxygen oxidoreductase (deaminating) | H2O + O2 + Pyridoxamine -> Hydrogen peroxide + Ammonium + Pyridoxal | cytoplasm | 1.4.3.5 | maker_Scaffold_591-augustus-gene-0.61 or maker_Scaffold_593-augustus-gene-0.84 | -